One subsystem of Path2Models BMID000000141416, a genome-scale metabolic model of Enterococcus faecalis (strain ATCC 700802 / V583): 8 reactions and 12 genes.
The model assigns no subsystems; reactions are grouped by the KEGG pathway of their KEGG reaction, so a group may be only a fragment of its pathway. Arrows are two-way because the pipeline did not curate directions.

reaction | equation | compartment | EC | gene rule | PMID
ATP:D-glucose 6-phosphotransferase | H(+) + beta-D-glucose 6-phosphate(2-) + ADP <-> ATP + D-glucopyranose | intracellular | 2.7.1.1, 2.7.1.2 | EF2788 | -
dTDP-6-deoxy-L-talose:NADP+ 4-oxidoreductase | H(+) + dTDP-4-dehydro-6-deoxy-L-mannose(2-) + NADPH <-> NADP(+) + dTDP-6-deoxy-beta-L-mannose | intracellular | 1.1.1.133, 1.1.1.134 | EF2191 or MetaCyc_GHI1_2151_MONOMER | -
dTDP-4-dehydro-6-deoxy-D-glucose 3,5-epimerase | dTDP-4-dehydro-6-deoxy-L-mannose(2-) <-> dTDP-4-dehydro-6-deoxy-alpha-D-glucose | intracellular | 5.1.3.13 | EF2193 or MetaCyc_GHI1_2153_MONOMER | -
dTDPglucose 4,6-hydro-lyase | H2O + dTDP-4-dehydro-6-deoxy-alpha-D-glucose <-> dTDP-alpha-D-glucose | intracellular | 4.2.1.46 | EF2192 or MetaCyc_GHI1_2152_MONOMER | -
dTTP:alpha-D-glucose-1-phosphate thymidylyltransferase | H(+) + diphosphate(3-) + dTDP-alpha-D-glucose <-> H(+) + dTTP(3-) + alpha-D-glucose 1-phosphate(2-) | intracellular | 2.7.7.24, 2.7.7.33 | EF2194 or MetaCyc_GHI1_2154_MONOMER | -
alpha-D-Glucose 1-phosphate 1,6-phosphomutase | beta-D-glucose 6-phosphate(2-) <-> alpha-D-glucose 1-phosphate(2-) | intracellular | 5.4.2.2, 5.4.2.5 | EF2425 | -
1D-myo-inositol-3-phosphate lyase (isomerizing) | beta-D-glucose 6-phosphate(2-) <-> 1D-myo-inositol 3-phosphate(2-) | intracellular | 5.5.1.4 | - | -
1D-myo-Inositol 3-phosphate phosphohydrolase | H2O + 1D-myo-inositol 3-phosphate(2-) <-> myo-inositol + phosphate | intracellular | 3.1.3.25 | EF2461 or MetaCyc_GHI1_2411_MONOMER | -

Subsystem: Streptomycin biosynthesis